Pyrimidine metabolism in Parabacteroides merdae
Subsystem of 46503.0 (lanl/friendlyNets), a genome-scale metabolic model of Parabacteroides merdae. It holds 44 reactions and 27 genes.
The model file names no subsystems; reactions are grouped by the subsystem or pathway that their identifiers have in BiGG, VMH, KEGG or MetaCyc, so a group may be only a fragment of its pathway.

1. ATP:CMP phosphotransferase (rxn00364_c0), EC 2.7.4.14, 2.7.4.25
   ATP + CMP + H+ ⇌ ADP + CDP  (cytosol)
   Genes: QUT47809.1 or QUT49509.1

2. (S)-Dihydroorotate amidohydrolase (rxn01465_c0), EC 3.5.2.3
   S-Dihydroorotate + H2O ⇌ N-Carbamoyl-L-aspartate + H+  (cytosol)
   Genes: QUT47779.1

3. Cytidine-5'-monophosphate phosphohydrolase (rxn00363_c0), EC 3.1.3.5, 3.1.3.91
   H2O + CMP → Phosphate + Cytidine  (cytosol)
   Genes: QUT50507.1

4. dCTP:cytidine 5'-phosphotransferase (rxn01705_c0), EC 2.7.1.48
   dCTP + Cytidine ⇌ CMP + H+ + dCDP  (cytosol)
   Genes: QUT50249.1

5. ATP:dCMP phosphotransferase (rxn01219_c0), EC 2.7.4.14, 2.7.4.25
   dCMP + ATP + H+ ⇌ dCDP + ADP  (cytosol)
   Genes: QUT47809.1 or QUT49509.1

6. dCTP:uridine 5'-phosphotransferase (rxn01674_c0), EC 2.7.1.48
   Uridine + dCTP ⇌ H+ + UMP + dCDP  (cytosol)
   Genes: QUT50249.1

7. dATP:uridine 5'-phosphotransferase (rxn01129_c0), EC 2.7.1.48
   dATP + Uridine ⇌ dADP + H+ + UMP  (cytosol)
   Genes: QUT50249.1

8. Uridine 5'-monophosphate phosphohydrolase (rxn00708_c0), EC 3.1.3.5
   H2O + UMP → Phosphate + Uridine  (cytosol)
   Genes: QUT50507.1

9. dTTP:uridine 5'-phosphotransferase (rxn01516_c0), EC 2.7.1.48
   Uridine + TTP → H+ + UMP + dTDP  (cytosol)
   Genes: QUT50249.1

10. dGTP:uridine 5'-phosphotransferase (rxn01370_c0), EC 2.7.1.48
   dGTP + Uridine ⇌ H+ + UMP + dGDP  (cytosol)
   Genes: QUT50249.1

11. ATP:UMP phosphotransferase (rxn00119_c0), EC 2.7.4.14, 2.7.4.22, 2.7.4.4
   ATP + H+ + UMP ⇌ ADP + UDP  (cytosol)
   Genes: QUT50384.1

12. dUTP:uridine 5'-phosphotransferase (rxn01679_c0), EC 2.7.1.48
   Uridine + dUTP ⇌ H+ + UMP + dUDP  (cytosol)
   Genes: QUT50249.1

13. dUTP:cytidine 5'-phosphotransferase (rxn01706_c0), EC 2.7.1.48
   dUTP + Cytidine ⇌ dUDP + CMP + H+  (cytosol)
   Genes: QUT50249.1

14. dGTP:cytidine 5'-phosphotransferase (rxn01510_c0), EC 2.7.1.48
   dGTP + Cytidine ⇌ CMP + H+ + dGDP  (cytosol)
   Genes: QUT50249.1

15. ATP:dTDP phosphotransferase (rxn01512_c0), EC 2.7.4.6
   ATP + dTDP → ADP + TTP  (cytosol)

16. dTTP:cytidine 5'-phosphotransferase (rxn01515_c0), EC 2.7.1.48
   TTP + Cytidine → CMP + H+ + dTDP  (cytosol)
   Genes: QUT50249.1

17. UTP:uridine 5'-phosphotransferase (rxn00712_c0), EC 2.7.1.48
   UTP + Uridine → UDP + H+ + UMP  (cytosol)
   Genes: QUT50249.1

18. dATP:cytidine 5'-phosphotransferase (rxn01128_c0), EC 2.7.1.48
   dATP + Cytidine ⇌ CMP + H+ + dADP  (cytosol)
   Genes: QUT50249.1

19. Cytidine aminohydrolase (rxn01368_c0), EC 3.5.4.5
   H2O + H+ + Cytidine → NH3 + Uridine  (cytosol)
   Genes: QUT51214.1

20. hydrogen-carbonate:L-glutamine amido-ligase (ADP-forming, carbamate-phosphorylating) (rxn00414_c0), EC 6.3.5.5
   H2O + 2 ATP + L-Glutamine + H2CO3 → 2 ADP + Phosphate + L-Glutamate + 2 H+ + Carbamoylphosphate  (cytosol)
   Genes: (QUT47949.1 or QUT49751.1) and QUT47948.1

21. Carbamoyl-phosphate:L-aspartate carbamoyltransferase (rxn01018_c0), EC 2.1.3.2
   L-Aspartate + Carbamoylphosphate → Phosphate + H+ + N-Carbamoyl-L-aspartate  (cytosol)
   Genes: QUT47959.1 or QUT47958.1

22. (S)-dihydroorotate:NAD+ oxidoreductase (rxn01361_c0), EC 1.3.1.14, 1.3.3.2
   NAD + S-Dihydroorotate ⇌ NADH + H+ + Orotate  (cytosol)
   Genes: QUT48221.1 or QUT48838.1 or QUT48222.1

23. Orotidine-5'-phosphate:diphosphate phospho-alpha-D-ribosyl-transferase (rxn01362_c0), EC 2.4.2.10
   Orotate + PRPP → PPi + H+ + Orotidylic acid  (cytosol)
   Genes: QUT49555.1

24. orotidine-5'-phosphate carboxy-lyase (UMP-forming) (rxn00710_c0), EC 4.1.1.23
   Orotidylic acid + H+ → UMP + CO2  (cytosol)
   Genes: QUT51210.1

25. ATP:UDP phosphotransferase (rxn00117_c0), EC 2.7.4.6
   ATP + UDP → ADP + UTP  (cytosol)

26. Uridine triphosphate pyrophosphohydrolase (rxn00463_c0), EC 3.6.1.19, 3.6.1.8
   H2O + UTP → PPi + 2 H+ + UMP  (cytosol)
   Genes: QUT51006.1

27. UTP:L-glutamine amido-ligase (ADP-forming) (rxn00412_c0), EC 6.3.4.2
   H2O + ATP + L-Glutamine + UTP → ADP + Phosphate + L-Glutamate + CTP + 2 H+  (cytosol)
   Genes: QUT49206.1

28. 2'-Deoxyuridine 5'-triphosphate:oxydized-thioredoxin 2'-oxidoreductase (rxn05235_c0), EC 1.17.4.2
   trdrd + CTP → trdox + H2O + dCTP  (cytosol)
   Genes: QUT49768.1

29. NADPH:oxidized-thioredoxin oxidoreductase (rxn05289_c0), EC 1.6.4.5, 1.8.1.9
   NADPH + H+ + trdox ⇌ NADP + trdrd  (cytosol)
   Genes: QUT51109.1

30. 2'-Deoxyuridine 5'-triphosphate:oxydized-thioredoxin 2'-oxidoreductase (rxn05236_c0), EC 1.17.4.2
   UTP + trdrd → H2O + dUTP + trdox  (cytosol)
   Genes: QUT49768.1

31. dUTP nucleotidohydrolase (rxn01519_c0), EC 3.6.1.19, 3.6.1.23
   H2O + dUTP → PPi + 2 H+ + dUMP  (cytosol)
   Genes: QUT50260.1

32. 2'-Deoxyuridine 5'-monophosphate phosphohydrolase (rxn01521_c0), EC 3.1.3.5
   H2O + dUMP → Phosphate + Deoxyuridine  (cytosol)
   Genes: QUT50507.1 or QUT50507.1

33. deoxyuridine:orthophosphate 2-deoxy-D-ribosyltransferase (rxn01799_c0), EC 2.4.2.1, 2.4.2.23, 2.4.2.3
   Phosphate + Deoxyuridine ⇌ Uracil + deoxyribose-1-phosphate  (cytosol)
   Genes: QUT51199.1 or QUT48906.1

34. UMP:diphosphate phospho-alpha-D-ribosyltransferase (rxn00711_c0), EC 2.4.2.9
   Uracil + PRPP → PPi + H+ + UMP  (cytosol)
   Genes: QUT47762.1

35. 5,10-Methylenetetrahydrofolate:dUMP C-methyltransferase (rxn01520_c0), EC 2.1.1.45
   5-10-Methylenetetrahydrofolate + dUMP → dTMP + Dihydrofolate  (cytosol)
   Genes: QUT49499.1

36. Thymidylate 5'-phosphohydrolase (rxn01145_c0), EC 3.1.3.35, 3.1.3.5
   dTMP + H2O → Phosphate + Thymidine  (cytosol)
   Genes: QUT50507.1

37. ATP:thymidine 5'-phosphotransferase (rxn01143_c0), EC 2.7.1.21
   ATP + Thymidine → ADP + H+ + dTMP  (cytosol)

38. ATP:dTMP phosphotransferase (rxn01513_c0), EC 2.7.4.12, 2.7.4.13, 2.7.4.9
   ATP + H+ + dTMP → ADP + dTDP  (cytosol)

39. CTP diphosphohydrolase (diphosphate-forming) (rxn00367_c0), EC 3.6.1.-, 3.6.1.65, 3.6.1.8
   H2O + CTP → PPi + CMP + 2 H+  (cytosol)
   Genes: QUT51006.1

40. UTP:ammonia ligase(ADP-forming) (rxn00410_c0), EC 6.3.4.2
   ATP + NH3 + UTP → ADP + Phosphate + CTP + 2 H+  (cytosol)
   Genes: QUT49206.1

41. 2'-Deoxycytidine 5'-monophosphate phosphohydrolase (rxn01218_c0), EC 3.1.3.-, 3.1.3.5
   H2O + dCMP → Deoxycytidine + Phosphate  (cytosol)
   Genes: QUT50507.1

42. Deoxycytidine aminohydrolase (rxn01800_c0), EC 3.5.4.14, 3.5.4.5
   H2O + H+ + Deoxycytidine → NH3 + Deoxyuridine  (cytosol)
   Genes: QUT51214.1

43. ATP:deoxycitidine 5'-phosphotransferase (rxn01220_c0), EC 2.7.1.145, 2.7.1.74
   ATP + Deoxycytidine → ADP + H+ + dCMP  (cytosol)

44. dCMP aminohydrolase (rxn01217_c0), EC 3.5.4.12
   H2O + H+ + dCMP → dUMP + NH3  (cytosol)
   Genes: QUT51419.1